Glycine, serine and threonine metabolism in an organism or community that the file does not name
Subsystem of Burkholderia_SEED_model (YongNie-PKU/GSMM-models), a genome-scale metabolic model of an organism or community that the file does not name. It holds 30 reactions and 70 genes.
The model file names no subsystems; reactions are grouped by the subsystem or pathway that their identifiers have in BiGG, VMH, KEGG or MetaCyc, so a group may be only a fragment of its pathway.

1. ATP:L-aspartate 4-phosphotransferase (rxn00337_c0), EC 2.7.2.4
   ATP + L-Aspartate <=> ADP + 4-Phospho-L-aspartate  (cytosol_0)
   Genes: ABE31325.1

2. L-Aspartate-4-semialdehyde:NADP+ oxidoreductase (phosphorylating) (rxn01643_c0), EC 1.2.1.11
   NADPH + H+ + 4-Phospho-L-aspartate => NADP + Phosphate + L-Aspartate4-semialdehyde  (cytosol_0)
   Genes: ABE33110.1 or ABE33110.1

3. L-Homoserine:NAD+ oxidoreductase (rxn01301_c0), EC 1.1.1.3
   NAD + L-Homoserine <=> NADH + H+ + L-Aspartate4-semialdehyde  (cytosol_0)
   Genes: ABE30589.1 or ABE30589.1

4. L-Homoserine:NADP+ oxidoreductase (rxn01302_c0), EC 1.1.1.3
   NADP + L-Homoserine <=> NADPH + H+ + L-Aspartate4-semialdehyde  (cytosol_0)
   Genes: ABE30589.1 or ABE30589.1

5. ATP:(R)-glycerate 3-phosphotransferase (rxn01102_c0), EC 2.7.1.31
   ATP + Glycerate <=> ADP + H+ + 3-Phosphoglycerate  (cytosol_0)
   Genes: ABE30671.1 or ABE30041.1

6. 3-Phospho-D-glycerate:NAD+ 2-oxidoreductase (rxn01101_c0), EC 1.1.1.95
   NAD + 3-Phosphoglycerate <=> NADH + H+ + 3-Phosphonooxypyruvate  (cytosol_0)
   Genes: ABE34073.1 or ABE36613.1 or ABE34222.1 or ABE28577.1 or ABE30285.1 or ABE37125.1 or ABE28730.1 or ABE33858.1 or ABE34532.1 or ABE33643.1 or ABE30540.1 or ABE34474.1 or ABE34003.1

7. 3-Phosphoserine:2-oxoglutarate aminotransferase (rxn02914_c0), EC 2.6.1.52
   2-Oxoglutarate + phosphoserine <=> L-Glutamate + 3-Phosphonooxypyruvate  (cytosol_0)
   Genes: ABE31971.1

8. D-Glycerate:NADP+ 2-oxidoreductase (rxn01013_c0), EC 1.1.1.79, 1.1.1.81
   NADP + Glycerate <=> NADPH + H+ + Hydroxypyruvate  (cytosol_0)
   Genes: (ABE34971.1 or ABE31892.1) or (ABE31892.1 or ABE34971.1)

9. D Glycerate NAD plus 2 oxidoreductase (rxn01011_c0), EC 1.1.1.26, 1.1.1.29, 1.1.1.81
   NAD + Glycerate <=> NADH + H+ + Hydroxypyruvate  (cytosol_0)
   Genes: (ABE31892.1 or ABE34971.1) or ABE31892.1 or (ABE31892.1 or ABE34971.1)

10. ATP:L-homoserine O-phosphotransferase (rxn01300_c0), EC 2.7.1.39
   ATP + L-Homoserine <=> ADP + H+ + O-Phospho-L-homoserine  (cytosol_0)
   Genes: ABE33155.1

11. O phospho L homoserine phosphate lyase adding waterL threonine forming (rxn01069_c0), EC 4.2.3.1, 4.2.99.2
   H2O + O-Phospho-L-homoserine => Phosphate + L-Threonine  (cytosol_0)
   Genes: ABE30590.1

12. L threonine ammonia lyase 2 oxobutanoate forming (rxn00737_c0), EC 4.3.1.19
   L-Threonine => NH3 + 2-Oxobutyrate  (cytosol_0)
   Genes: ABE30927.1 or ABE28945.1

13. L-Threonine:NAD+ oxidoreductase (rxn01068_c0), EC 1.1.1.103
   NAD + L-Threonine <=> NADH + H+ + L-2-Amino-acetoacetate  (cytosol_0)
   Genes: ABE32977.1 or ABE32977.1

14. Acetyl CoA glycine C acetyltransferase (rxn00274_c0), EC 2.3.1.29
   Acetyl-CoA + Glycine <=> CoA + L-2-Amino-acetoacetate  (cytosol_0)
   Genes: ABE32976.1

15. L threonine acetaldehyde lyase glycine forming (rxn00541_c0), EC 4.1.2.5
   L-Threonine <=> Glycine + Acetaldehyde  (cytosol_0)
   Genes: ABE33782.1 or ABE31639.1

16. 5,10-Methylenetetrahydrofolate:glycine hydroxymethyltransferase (rxn00692_c0), EC 2.1.2.1
   H2O + Glycine + 5-10-Methylenetetrahydrofolate <=> L-Serine + Tetrahydrofolate  (cytosol_0)
   Genes: (ABE29083.1 or ABE34379.1) or ABE30581.1

17. L-serine ammonia-lyase (rxn00165_c0), EC 4.2.1.13, 4.3.1.17, 4.3.1.19
   L-Serine => NH3 + Pyruvate  (cytosol_0)
   Genes: (ABE34363.1 or ABE32875.1 or ABE35846.1) and (ABE35846.1 or ABE34363.1 or ABE32875.1)

18. L serine hydro lyase adding 1 C indol 3 ylglycerol 3 phosphate L tryptophan and glyceraldehyde 3 phosphate forming (rxn01964_c0), EC 4.2.1.20
   L-Serine + Indoleglycerol phosphate => H2O + L-Tryptophan + Glyceraldehyde3-phosphate  (cytosol_0)
   Genes: (ABE33114.1 and ABE33116.1) or ABE32589.1

19. S aminomethyldihydrolipoylprotein 6S tetrahydrofolate aminomethyltransferase ammonia forming (rxn06600_c0), EC 2.1.2.10
   Tetrahydrofolate + S-Aminomethyldihydrolipoylprotein => NH3 + 5-10-Methylenetetrahydrofolate + Dihydrolipolprotein  (cytosol_0)
   Genes: (ABE32871.1 and ABE32872.1) or ABE32125.1

20. dihydrolipoylprotein:NAD+ oxidoreductase (rxn06493_c0), EC 1.8.1.4
   NAD + Dihydrolipolprotein <=> NADH + H+ + Lipoylprotein  (cytosol_0)
   Genes: ABE35368.1 or (ABE32872.1 and ABE32873.1) or (unknown gene and ABE32872.1 and unknown gene)

21. glycine lipoylprotein oxidoreductase decarboxylating and acceptor aminomethylating (rxn06377_c0), EC 1.4.4.2
   Glycine + H+ + Lipoylprotein => CO2 + S-Aminomethyldihydrolipoylprotein  (cytosol_0)
   Genes: ABE32873.1

22. glycine oxygen oxidoreductase deaminating (rxn00269_c0), EC 1.4.3.19, 1.4.3.2, 1.4.3.3
   H2O + O2 + Glycine => NH3 + H2O2 + Glyoxalate  (cytosol_0)
   Genes: ABE32550.1

23. L-Arginine:glycine amidinotransferase (rxn00404_c0), EC 2.1.4.1
   Glycine + L-Arginine <=> Ornithine + Glycocyamine  (cytosol_0)
   Genes: ABE29665.1

24. O phospho L serine phosphohydrolase (rxn00420_c0), EC 3.1.3.3
   H2O + phosphoserine => Phosphate + L-Serine  (cytosol_0)
   Genes: ABE33502.1 or (ABE29045.1 or ABE30639.1 or ABE28794.1)

25. rxn12191 (rxn12191_c0), EC 1.1.1.-, 1.1.1.1
   NADP + Choline <=> NADPH + H+ + Betaine aldehyde  (cytosol_0)
   Genes: ABE34533.1 or ABE34889.1 or ABE37206.1 or ABE31820.1 or ABE31226.1 or ABE34212.1 or ABE31637.1 or ABE31119.1 or ABE37126.1 or ABE36427.1 or ABE31094.1 or ABE33697.1 or ABE35989.1 or ABE36853.1

26. p-cumic alcohol:NAD+ oxidoreductase (rxn01867_c0), EC 1.2.1.8
   H2O + NAD + Betaine aldehyde => NADH + 2 H+ + BET  (cytosol_0)
   Genes: ABE34373.1

27. p-Cumic alcohol:NADP+ oxidoreductase (rxn01868_c0), EC 1.2.1.8
   H2O + NADP + Betaine aldehyde => NADPH + 2 H+ + BET  (cytosol_0)
   Genes: ABE34373.1

28. choline dehydrogenase (rxn10770_c0), EC 1.1.1.1
   NAD + Choline <=> NADH + H+ + Betaine aldehyde  (cytosol_0)
   Genes: (ABE34372.1 or ABE36725.1) or (ABE36427.1 or ABE37126.1 or ABE31119.1 or ABE36853.1 or ABE33697.1 or ABE35989.1 or ABE31094.1 or ABE31820.1 or ABE37206.1 or ABE31226.1 or ABE31637.1 or ABE34212.1 or ABE34533.1 or ABE34889.1)

29. Creatine amidinohydrolase (rxn01142_c0), EC 3.5.3.3
   H2O + Creatine <=> Urea + Sarcosine  (cytosol_0)
   Genes: ABE29546.1

30. Sarcosine:oxygen oxidoreductase (demethylating) (rxn00433_c0), EC 1.5.3.1
   H2O + O2 + Sarcosine => H2O2 + Glycine + Formaldehyde  (cytosol_0)
   Genes: ABE34366.1 and (ABE34199.1 or ABE34364.1)